Pseudomonas_aeruginosa_F9670_SEED_model (liaochen1988/Source_code_for_Pseudomonas_Metabolomics_Paper): Purine metabolism
Organism: Pseudomonas aeruginosa
55 reactions and 61 genes.
The model file names no subsystems; reactions are grouped by the subsystem or pathway that their identifiers have in BiGG, VMH, KEGG or MetaCyc, so a group may be only a fragment of its pathway.

1. guanosine 3 5 bisdiphosphate 3 diphosphohydrolase, EC 3.1.7.2
   H2O + Guanosine 3',5'-bis(diphosphate) -> PPi + GDP  (cytosol_0)
   Genes: fig|287.6615.peg.6256

2. ATP:AMP phosphotransferase, EC 2.7.4.3
   ATP + AMP + H+ <-> 2 ADP  (cytosol_0)
   Genes: fig|287.6615.peg.1343 or fig|287.6615.peg.1344

3. AMP phosphoribohydrolase, EC 3.2.2.4
   H2O + AMP <-> ribose-5-phosphate + Adenine  (cytosol_0)
   Genes: fig|287.6615.peg.1031

4. Adenosine ribohydrolase, EC 3.2.2.1, 3.2.2.7, 3.2.2.8
   H2O + Adenosine <-> D-Ribose + Adenine  (cytosol_0)
   Genes: fig|287.6615.peg.159 or fig|287.6615.peg.479

5. Xanthosine ribohydrolase, EC 3.2.2.1, 3.2.2.8
   H2O + Xanthosine <-> D-Ribose + XAN  (cytosol_0)
   Genes: fig|287.6615.peg.159

6. Inosine ribohydrolase, EC 3.2.2.1, 3.2.2.2, 3.2.2.8
   H2O + Inosine <-> D-Ribose + HYXN  (cytosol_0)
   Genes: fig|287.6615.peg.159

7. Guanosine ribohydrolase, EC 3.2.2.1, 3.2.2.8
   H2O + Guanosine <-> D-Ribose + Guanine  (cytosol_0)
   Genes: fig|287.6615.peg.159

8. GMP diphosphate 5 phospho alpha D ribosyltransferase, EC 2.4.2.22, 2.4.2.7, 2.4.2.8
   PRPP + Guanine -> PPi + H+ + GMP  (cytosol_0)
   Genes: fig|287.6615.peg.5468

9. Guanosine 3',5'-cyclic phosphate 5'-nucleotidohydrolase, EC 3.1.4.17, 3.1.4.35
   H2O + cGMP <-> H+ + GMP  (cytosol_0)
   Genes: fig|287.6615.peg.5833

10. ATP GMP phosphotransferase, EC 2.7.4.8
   ATP + H+ + GMP <-> ADP + GDP  (cytosol_0)
   Genes: fig|287.6615.peg.6254 or fig|287.6615.peg.6254

11. Guanine aminohydrolase, EC 3.5.4.3
   H2O + H+ + Guanine -> NH3 + XAN  (cytosol_0)
   Genes: (fig|287.6615.peg.3907 or fig|287.6615.peg.3908 or fig|287.6615.peg.2735 or fig|287.6615.peg.158 or fig|287.6615.peg.150) or fig|287.6615.peg.165

12. hypoxanthine NAD oxidoreductase, EC 1.17.1.4
   H2O + NAD + HYXN <-> NADH + H+ + XAN  (cytosol_0)
   Genes: fig|287.6615.peg.3459 or fig|287.6615.peg.3905 or fig|287.6615.peg.3904 or fig|287.6615.peg.3904

13. xanthine:NAD+ oxidoreductase, EC 1.1.1.204, 1.17.1.4
   H2O + NAD + XAN -> NADH + H+ + Urate  (cytosol_0)
   Genes: fig|287.6615.peg.3459 or (fig|287.6615.peg.3904 and fig|287.6615.peg.3904 and fig|287.6615.peg.3905)

14. XMP:pyrophosphate phosphoribosyltransferase, EC 2.4.2.22, 2.4.2.8
   PRPP + XAN -> PPi + H+ + XMP  (cytosol_0)
   Genes: fig|287.6615.peg.5468 or fig|287.6615.peg.6214

15. IMP:NAD+ oxidoreductase, EC 1.1.1.205
   H2O + NAD + IMP <-> NADH + H+ + XMP  (cytosol_0)
   Genes: fig|287.6615.peg.1245

16. IMP diphosphate phospho D ribosyltransferase, EC 2.4.2.8
   PRPP + HYXN -> PPi + H+ + IMP  (cytosol_0)
   Genes: fig|287.6615.peg.5468

17. IMP:L-aspartate ligase (GDP-forming), EC 6.3.4.4
   GTP + L-Aspartate + IMP -> Phosphate + GDP + 2 H+ + Adenylosuccinate  (cytosol_0)
   Genes: fig|287.6615.peg.5801

18. N6 1 2 dicarboxyethylAMP AMP lyase fumarate forming, EC 4.3.2.2
   Adenylosuccinate <-> AMP + Fumarate  (cytosol_0)
   Genes: fig|287.6615.peg.2453 or fig|287.6615.peg.2453

19. 1 5 Phosphoribosyl 5 amino 4 N succinocarboxamide imidazole AMP lyase, EC 4.3.2.2
   SAICAR <-> H+ + Fumarate + AICAR  (cytosol_0)
   Genes: fig|287.6615.peg.2453 or fig|287.6615.peg.2453

20. 10 Formyltetrahydrofolate 5 phosphoribosyl 5 amino 4 imidazolecarboxamide formyltransferase, EC 2.1.2.3
   10-Formyltetrahydrofolate + AICAR <-> Tetrahydrofolate + FAICAR  (cytosol_0)
   Genes: fig|287.6615.peg.5716 and fig|287.6615.peg.5716

21. 10 Formyltetrahydrofolate 5 phosphoribosylglycinamide formyltransferase, EC 2.1.2.2
   10-Formyltetrahydrofolate + GAR <-> H+ + Tetrahydrofolate + N-Formyl-GAR  (cytosol_0)
   Genes: fig|287.6615.peg.4520 or fig|287.6615.peg.4520

22. 5 Phosphoribosylformylglycinamide L glutamine amido ligase ADP forming, EC 6.3.5.3
   H2O + ATP + L-Glutamine + N-Formyl-GAR -> ADP + Phosphate + L-Glutamate + H+ + 5'-Phosphoribosylformylglycinamidine  (cytosol_0)
   Genes: fig|287.6615.peg.1258 and fig|287.6615.peg.1258 and unknown gene

23. 2 Formamido N1 5 phosphoribosylacetamidine cyclo ligase ADP forming, EC 6.3.3.1
   ATP + 5'-Phosphoribosylformylglycinamidine <-> ADP + Phosphate + H+ + AIR  (cytosol_0)
   Genes: fig|287.6615.peg.4519 or fig|287.6615.peg.4519

24. IMP 1,2-hydrolase (decyclizing), EC 2.1.2.3, 3.5.4.10
   H2O + IMP <-> FAICAR  (cytosol_0)
   Genes: fig|287.6615.peg.5716 and fig|287.6615.peg.5716

25. AMP diphosphate phospho D ribosyltransferase, EC 2.4.2.7, 2.4.2.8
   PRPP + Adenine -> PPi + AMP + H+  (cytosol_0)
   Genes: fig|287.6615.peg.3885

26. 2 Deoxyguanosine 5 triphosphate oxydized thioredoxin 2 oxidoreductase, EC 1.17.4.2
   GTP + trdrd -> H2O + dGTP + trdox  (cytosol_0)
   Genes: fig|287.6615.peg.3474

27. ATP dGDP phosphotransferase, EC 2.7.4.6
   ATP + dGDP <-> ADP + dGTP  (cytosol_0)
   Genes: fig|287.6615.peg.1205

28. Allantoate amidinohydrolase, EC 3.5.3.4
   H2O + Allantoate <-> Urea + Ureidoglycolate  (cytosol_0)
   Genes: fig|287.6615.peg.4005

29. Urea amidohydrolase, EC 3.5.1.5
   H2O + 2 H+ + Urea -> CO2 + 2 NH3  (cytosol_0)
   Genes: ((fig|287.6615.peg.5731 or fig|287.6615.peg.3071) and fig|287.6615.peg.5730 and fig|287.6615.peg.5728) or ((fig|287.6615.peg.3070 or fig|287.6615.peg.5756) and fig|287.6615.peg.5755 and fig|287.6615.peg.5754 and fig|287.6615.peg.5727) or fig|287.6615.peg.328

30. Ureidoglycine aminohydrolase, EC 3.5.3.-, 3.5.3.26
   H2O + Ureidoglycine <-> NH3 + Ureidoglycolate  (cytosol_0)
   Genes: fig|287.6615.peg.327

31. 5 phosphoribosylamine diphosphate phospho alpha D ribosyltransferase glutamate amidating, EC 2.4.2.14
   H2O + L-Glutamine + PRPP -> PPi + L-Glutamate + H+ + 5-Phosphoribosylamine  (cytosol_0)
   Genes: fig|287.6615.peg.1932 or fig|287.6615.peg.696

32. 5-Phospho-D-ribosylamine:glycine ligase (ADP-forming), EC 6.3.4.13
   ATP + Glycine + 5-Phosphoribosylamine -> ADP + Phosphate + H+ + GAR  (cytosol_0)
   Genes: fig|287.6615.peg.5717

33. ATP GDP phosphotransferase, EC 2.7.4.6
   ATP + GDP <-> ADP + GTP  (cytosol_0)
   Genes: fig|287.6615.peg.1205

34. P1 P4 bis5 adenosyl tetraphosphate nucleotidebisphosphohydrolase, EC 3.6.1.41
   H2O + AppppA -> 2 ADP  (cytosol_0)
   Genes: fig|287.6615.peg.650

35. ATP:(d)GMP phosphotransferase, EC 2.7.4.12, 2.7.4.8
   ATP + H+ + dGMP <-> ADP + dGDP  (cytosol_0)
   Genes: fig|287.6615.peg.6254 or fig|287.6615.peg.6254

36. 1 5 Phosphoribosyl 5 amino 4 carboxyimidazole L aspartate ligase ADP forming, EC 6.3.2.6
   ATP + L-Aspartate + 5'-Phosphoribosyl-4-carboxy-5-aminoimidazole -> ADP + Phosphate + H+ + SAICAR  (cytosol_0)
   Genes: fig|287.6615.peg.4458 or fig|287.6615.peg.4519

37. ATP IDP phosphotransferase, EC 2.7.4.6
   ATP + IDP <-> ADP + ITP  (cytosol_0)
   Genes: fig|287.6615.peg.1205

38. ADPribose ribophosphohydrolase, EC 3.6.1.-, 3.6.1.13, 3.6.1.21
   H2O + ADPribose -> AMP + 2 H+ + ribose-5-phosphate  (cytosol_0)
   Genes: fig|287.6615.peg.5835 or fig|287.6615.peg.2296

39. 2 Deoxyadenosine 5 diphosphate oxidized thioredoxin 2 oxidoreductase, EC 1.17.4.1
   ADP + trdrd -> H2O + dADP + trdox  (cytosol_0)
   Genes: fig|287.6615.peg.4292 or fig|287.6615.peg.4291

40. ATP dAMP phosphotransferase, EC 2.7.4.11, 2.7.4.3
   ATP + H+ + dAMP <-> ADP + dADP  (cytosol_0)
   Genes: fig|287.6615.peg.1343 or fig|287.6615.peg.1344

41. ATP dADP phosphotransferase, EC 2.7.4.6
   ATP + dADP <-> ADP + dATP  (cytosol_0)
   Genes: fig|287.6615.peg.1205

42. ATP:sulfate adenylyltransferase, EC 2.7.7.4
   ATP + Sulfate <-> PPi + APS  (cytosol_0)
   Genes: fig|287.6615.peg.5137 or fig|287.6615.peg.5136

43. ATP:adenylylsulfate 3'-phosphotransferase, EC 2.7.1.25
   ATP + APS <-> ADP + 3-phosphoadenylylsulfate + H+  (cytosol_0)
   Genes: fig|287.6615.peg.5136 or fig|287.6615.peg.4133

44. ATP GTP 3 diphosphotransferase, EC 2.7.6.5
   ATP + GTP <-> AMP + 2 H+ + Guanosine 5'-triphosphate,3'-diphosphate  (cytosol_0)
   Genes: fig|287.6615.peg.4531 or fig|287.6615.peg.6256

45. ATP diphosphate lyase cyclizing 3 5 cyclic AMP forming, EC 4.6.1.1
   ATP -> PPi + H+ + cAMP  (cytosol_0)
   Genes: (fig|287.6615.peg.1291 or fig|287.6615.peg.6187) or (fig|287.6615.peg.6187 or fig|287.6615.peg.1291)

46. Adenosine 3',5'-phosphate 5'-nucleotidohydrolase, EC 3.1.4.17, 3.1.4.53
   H2O + cAMP <-> AMP + H+  (cytosol_0)
   Genes: fig|287.6615.peg.5833

47. ATP:adenosine 5'-phosphotransferase, EC 2.7.1.20, 2.7.1.74
   ATP + Adenosine <-> ADP + AMP + H+  (cytosol_0)
   Genes: fig|287.6615.peg.5233

48. 2 Deoxyguanosine 5 diphosphate oxidized thioredoxin 2 oxidoreductase, EC 1.17.4.1
   GDP + trdrd -> H2O + dGDP + trdox  (cytosol_0)
   Genes: fig|287.6615.peg.4292 or fig|287.6615.peg.4291

49. ATP:carbamate phosphotransferase, EC 2.7.2.2
   ATP + CO2 + NH3 <-> ADP + 2 H+ + Carbamoylphosphate  (cytosol_0)
   Genes: fig|287.6615.peg.6082

50. 5-Hydroxyisourate amidohydrolase, EC 3.5.2.17
   H2O + 5-Hydroxyisourate -> H+ + 5-Hydroxy-2-oxo-4-ureido-2,5-dihydro-1H-imidazole-5-carboxylate  (cytosol_0)
   Genes: fig|287.6615.peg.6473 or fig|287.6615.peg.445 or fig|287.6615.peg.1508

51. rxn04457
   5-Hydroxy-2-oxo-4-ureido-2,5-dihydro-1H-imidazole-5-carboxylate -> CO2 + (R)-Allantoin  (cytosol_0)
   Genes: unknown gene

52. Deoxyadenosine aminohydrolase, EC 3.5.4.4
   H2O + H+ + Deoxyadenosine -> NH3 + Deoxyinosine  (cytosol_0)
   Genes: fig|287.6615.peg.165

53. Adenosine aminohydrolase, EC 3.5.4.4
   H2O + H+ + Adenosine -> NH3 + Inosine  (cytosol_0)
   Genes: fig|287.6615.peg.165

54. 2 Deoxyadenosine 5 triphosphate oxydized thioredoxin 2 oxidoreductase, EC 1.17.4.2
   ATP + trdrd -> H2O + dATP + trdox  (cytosol_0)
   Genes: fig|287.6615.peg.3474

55. rxn03323, EC 3.5.3.-
   H2O + 2 H+ + 5-Ureido-4-imidazole carboxylate <-> CO2 + NH3 + 5-Amino-4-imidazole carboxylate  (cytosol_0)
   Genes: fig|287.6615.peg.327